One subsystem of 242619.8 (emmamglass/PATHGENN), a genome-scale metabolic model of Porphyromonas gingivalis W83: 3 reactions and 3 genes.
The model file names no subsystems; reactions are grouped by the subsystem or pathway that their identifiers have in BiGG, VMH, KEGG or MetaCyc, so a group may be only a fragment of its pathway.
The model names genes by KEGG entries, such as pgi:PG_1515. These are probably homologs, not this organism's own genes.

1. 3-phospho-D-glycerate carboxy-lyase (dimerizing), EC 4.1.1.39
   H2O + CO2 + D-Ribulose 1,5-bisphosphate ⇌ 2 H+ + 2 3-Phosphoglycerate  (cytosol)
   Genes: pgi:PG_1515

2. Transketolase, Putative, EC 2.2.1.1
   D-fructose-6-phosphate + Glyceraldehyde3-phosphate ⇌ D-Xylulose5-phosphate + D-Erythrose4-phosphate  (cytosol)
   Genes: pgi:PG_1748

3. Sedoheptulose 1,7-Bisphosphate D-Glyceraldehyde-3-Phosphate-Lyase, EC 4.1.2.-, 4.1.2.13
   D-Erythrose4-phosphate + Glycerone-phosphate ⇌ Sedoheptulose 1,7-bisphosphate  (cytosol)
   Genes: pgi:PG_1755

Genes: pgi:PG_1515, pgi:PG_1755, pgi:PG_1748

Subsystem: Carbon fixation in photosynthetic organisms